Onthocola_B_stercoravium_corn_gapFilled_adapted (ParkinsonLab/Chicken_microbiome): pentose phosphate pathway (partial)
Organism: an organism or community that the file does not name
9 reactions and 1 gene.

reaction | equation | compartment | EC | gene rule | PMID
rxn00785_c0: D-Fructose 6-phosphate:D-glyceraldehyde-3-phosphate glycolaldehyde transferase | D-fructose-6-phosphate + Glyceraldehyde3-phosphate <-> D-Xylulose5-phosphate + D-Erythrose4-phosphate | cytosol | 2.2.1.1 | k141_169_5390_3420 | -
rxn01200_c0: Sedoheptulose-7-phosphate:D-glyceraldehyde-3-phosphate glycolaldehyde transferase | Glyceraldehyde3-phosphate + Sedoheptulose7-phosphate <-> ribose-5-phosphate + D-Xylulose5-phosphate | cytosol | 2.2.1.1 | k141_169_5390_3420 | -
rxn04443_c0: sedoheptulose-7-phosphate:D-glyceraldehyde-3-phosphate glycolaldehydetransferase | ribose-5-phosphate + Aminofructose 6-phosphate <-> Sedoheptulose7-phosphate + Iminoerythrose 4-phosphate | cytosol | 2.2.1.1 | k141_169_5390_3420 | -
rxn04678_c0: D-Sedoheptulose-7-phosphate:thiamin diphosphate glycolaldehydetransferase | Sedoheptulose7-phosphate + TPP <-> ribose-5-phosphate + 2-(1,2-Dihydroxyethyl)-TPP | cytosol | 2.2.1.1 | k141_169_5390_3420 | -
rxn04676_c0: D-xylulose-5-phosphate:thiamin diphosphate glycolaldehydetransferase | D-Xylulose5-phosphate + TPP <-> Glyceraldehyde3-phosphate + 2-(1,2-Dihydroxyethyl)-TPP | cytosol | 2.2.1.1 | k141_169_5390_3420 | -
rxn15228_c0: Sedoheptulose-7-phosphate:D-glyceraldehyde-3-phosphate glycolaldehyde transferase | Glyceraldehyde3-phosphate + Sedoheptulose7-phosphate <-> D-Xylulose5-phosphate + alpha-D-Ribose 5-phosphate | cytosol | 2.2.1.1 | k141_169_5390_3420 | -
rxn15271_c0: beta-D-Fructose 6-phosphate:D-glyceraldehyde-3-phosphate glycolaldehyde transferase | Glyceraldehyde3-phosphate + 6-O-phosphonato-beta-D-fructofuranose <-> D-Xylulose5-phosphate + D-Erythrose4-phosphate | cytosol | 2.2.1.1 | k141_169_5390_3420 | -
rxn15630_c0: sedoheptulose-7-phosphate:D-glyceraldehyde-3-phosphate glycolaldehydetransferase | Aminofructose 6-phosphate + alpha-D-Ribose 5-phosphate <-> Sedoheptulose7-phosphate + Iminoerythrose 4-phosphate | cytosol | 2.2.1.1 | k141_169_5390_3420 | -
rxn15640_c0: D-Sedoheptulose-7-phosphate:thiamin diphosphate glycolaldehydetransferase | Sedoheptulose7-phosphate + TPP <-> 2-(1,2-Dihydroxyethyl)-TPP + alpha-D-Ribose 5-phosphate | cytosol | 2.2.1.1 | k141_169_5390_3420 | -